AGORA2 Lactobacillus paracasei subsp tolerans Lpl7: Transport, extracellular (part 2 of 2)
Organism: Lactobacillus paracasei subsp tolerans Lpl7
168 reactions and 178 genes.
Reactions are grouped by the subsystem they have in other AGORA2 strains.

reaction | equation | compartment | EC | gene rule | PMID
Glycine Reversible Transport via Proton Symport | Glycine [extracellular] + H+ [extracellular] <=> Glycine [cytoplasm] + H+ [cytoplasm] | several | - | 1256230.3.855_7.peg | -
H2O Transport via Diffusion | H2O [extracellular] <=> H2O [cytoplasm] | several | - | - | -
Heme transport via ABC system | ATP [cytoplasm] + H2O [cytoplasm] + Protoheme [extracellular] => ADP [cytoplasm] + H+ [cytoplasm] + Protoheme [cytoplasm] + phosphate [cytoplasm] | several | 3.6.3.41 | - | -
hexanesulfonate transport via ABC system | ATP [cytoplasm] + H2O [cytoplasm] + hexanesulfonate [extracellular] => ADP [cytoplasm] + H+ [cytoplasm] + hexanesulfonate [cytoplasm] + phosphate [cytoplasm] | several | - | LPL7_RS04590 and unknown gene and LPL7_RS04585 | -
Mercury (Hg+2) ABC transporter | ATP [cytoplasm] + H2O [cytoplasm] + Hg2+ [cytoplasm] => ADP [cytoplasm] + H+ [cytoplasm] + Hg2+ [extracellular] + phosphate [cytoplasm] | several | - | LPL7_RS04685 or LPL7_RS08275 or LPL7_RS00250 or LPL7_RS11890 or LPL7_RS04860 | -
Transport of L-Histidine by Y+ Transporter | L-histidine [cytoplasm] <=> L-histidine [extracellular] | several | - | 1256230.3.1762_16.peg | -
Hydroxymethylpyrimidine transport via ABC | 4-Amino-5-hydroxymethyl-2-methylpyrimidine [extracellular] + ATP [cytoplasm] + H2O [cytoplasm] => 4-Amino-5-hydroxymethyl-2-methylpyrimidine [cytoplasm] + ADP [cytoplasm] + H+ [cytoplasm] + phosphate [cytoplasm] | several | - | 1256230.3.2525_29.peg or 1256230.3.2526_28.peg | -
L-isoleucine transport via ABC system | ATP [cytoplasm] + H2O [cytoplasm] + L-isoleucine [extracellular] => ADP [cytoplasm] + H+ [cytoplasm] + L-isoleucine [cytoplasm] + phosphate [cytoplasm] | several | - | 1256230.3.2555_22.peg or 1256230.3.2556_23.peg or 1256230.3.2557_26.peg or 1256230.3.2558_25.peg or 1256230.3.2559_24.peg | -
L-isoleucine reversible transport via proton symport | H+ [extracellular] + L-isoleucine [extracellular] <=> H+ [cytoplasm] + L-isoleucine [cytoplasm] | several | - | LPL7_RS03510 or LPL7_RS02890 | -
Transport of L-Isoleucine  via Sodium Symport | L-isoleucine [extracellular] + Sodium [extracellular] => L-isoleucine [cytoplasm] + Sodium [cytoplasm] | several | - | 1256230.3.2310_27.peg | -
Transport of Inositol via Proton Symport | H+ [extracellular] + myo-inositol [extracellular] <=> H+ [cytoplasm] + myo-inositol [cytoplasm] | several | 2.6.1.42 | LPL7_RS11820 | -
Inulin import through ABC transport system | ATP [cytoplasm] + H2O [cytoplasm] + Chicory inulin [extracellular] => ADP [cytoplasm] + H+ [cytoplasm] + Chicory inulin [cytoplasm] + phosphate [cytoplasm] | several | - | - | -
isethionate transport via ABC system | ATP [cytoplasm] + H2O [cytoplasm] + Isethionic acid [extracellular] => ADP [cytoplasm] + H+ [cytoplasm] + Isethionic acid [cytoplasm] + phosphate [cytoplasm] | several | - | LPL7_RS04590 and LPL7_RS04585 and unknown gene | -
L-cysteate transport via ABC system | L-cysteate(1-) [extracellular] + ATP [cytoplasm] + H2O [cytoplasm] => L-cysteate(1-) [cytoplasm] + ADP [cytoplasm] + H+ [cytoplasm] + phosphate [cytoplasm] | several | - | LPL7_RS04585 and unknown gene and LPL7_RS04590 | -
L-leucine transport via ABC system | ATP [cytoplasm] + H2O [cytoplasm] + L-leucine [extracellular] => ADP [cytoplasm] + H+ [cytoplasm] + L-leucine [cytoplasm] + phosphate [cytoplasm] | several | - | 1256230.3.2555_22.peg or 1256230.3.2556_23.peg or 1256230.3.2557_26.peg or 1256230.3.2558_25.peg or 1256230.3.2559_24.peg | -
L-leucine reversible transport via proton symport | H+ [extracellular] + L-leucine [extracellular] <=> H+ [cytoplasm] + L-leucine [cytoplasm] | several | - | LPL7_RS02890 or LPL7_RS03510 | -
Transport of L-Leucine via Sodium Symport | L-leucine [extracellular] + Sodium [extracellular] => L-leucine [cytoplasm] + Sodium [cytoplasm] | several | - | 1256230.3.2310_27.peg | -
L-lysine reversible transport via proton symport | H+ [extracellular] + L-lysine [extracellular] <=> H+ [cytoplasm] + L-lysine [cytoplasm] | several | - | 1256230.3.1222_25.peg | -
L-Lactate Reversible Transport via Proton Symport | H+ [extracellular] + L-lactate [extracellular] <=> H+ [cytoplasm] + L-lactate [cytoplasm] | several | - | - | -
maltohexaose transport via ABC system | ATP [cytoplasm] + H2O [cytoplasm] + Maltohexaose [extracellular] => ADP [cytoplasm] + H+ [cytoplasm] + Maltohexaose [cytoplasm] + phosphate [cytoplasm] | several | - | LPL7_RS10250 | -
Maltotriose transport via ABC system | ATP [cytoplasm] + H2O [cytoplasm] + maltotriose [extracellular] => ADP [cytoplasm] + H+ [cytoplasm] + maltotriose [cytoplasm] + phosphate [cytoplasm] | several | 3.6.3 | LPL7_RS10250 and unknown genes | -
maltose transport via ABC system | ATP [cytoplasm] + H2O [cytoplasm] + Maltose [extracellular] => ADP [cytoplasm] + H+ [cytoplasm] + Maltose [cytoplasm] + phosphate [cytoplasm] | several | 3.6.3.19 | LPL7_RS10250 or LPL7_RS10285 or LPL7_RS10250 | -
maltose transport via PEP:Pyr PTS | Maltose [extracellular] + Phosphoenolpyruvate [cytoplasm] => Maltose 6-phosphate [cytoplasm] + Pyruvate [cytoplasm] | several | - | unknown gene and LPL7_RS01030 and LPL7_RS11815 and LPL7_RS01030 | -
mannotriose transport via ABC transporter | ATP [cytoplasm] + H2O [cytoplasm] + mannotriose (beta-1,4) [extracellular] => ADP [cytoplasm] + H+ [cytoplasm] + mannotriose (beta-1,4) [cytoplasm] + phosphate [cytoplasm] | several | - | - | -
D-mannose transport via PEP:Pyr PTS | D-Mannose [extracellular] + Phosphoenolpyruvate [cytoplasm] => D-Mannose 6-phosphate [cytoplasm] + Pyruvate [cytoplasm] | several | - | LPL7_RS01535 or LPL7_RS08410 or LPL7_RS03215 or LPL7_RS03055 or LPL7_RS03185 or (unknown gene and (LPL7_RS03065 or LPL7_RS06655 or LPL7_RS08420) and (LPL7_RS01550 or LPL7_RS08420 or LPL7_RS05015 or LPL7_RS03065) and LPL7_RS11815 and (LPL7_RS03220 or LPL7_RS08415 or LPL7_RS02995 or LPL7_RS01540 or LPL7_RS12820 or LPL7_RS05405)) | -
Melibiose transport in via symport, reversible | H+ [extracellular] + Melibiose [extracellular] <=> H+ [cytoplasm] + Melibiose [cytoplasm] | several | - | LPL7_RS02130 | -
L-methionyl-L-alanine transport via ABC system | ATP [cytoplasm] + H2O [cytoplasm] + L-methionyl-L-alanine [extracellular] => ADP [cytoplasm] + H+ [cytoplasm] + L-methionyl-L-alanine [cytoplasm] + phosphate [cytoplasm] | several | - | LPL7_RS12515 or LPL7_RS04140 or LPL7_RS09510 or LPL7_RS09500 or LPL7_RS12525 or LPL7_RS04125 or LPL7_RS12510 or LPL7_RS04135 or LPL7_RS09505 or LPL7_RS09490 or LPL7_RS04115 or LPL7_RS02540 or LPL7_RS08265 or LPL7_RS12530 or LPL7_RS03585 or LPL7_RS11245 | -
D-methionine transport via ABC system | ATP [cytoplasm] + H2O [cytoplasm] + D-Methionine [extracellular] => ADP [cytoplasm] + H+ [cytoplasm] + D-Methionine [cytoplasm] + phosphate [cytoplasm] | several | - | (LPL7_RS06625 or LPL7_RS11105 or LPL7_RS11110) and LPL7_RS11120 and unknown gene | -
L-methionine S-oxide transport via ABC system | ATP [cytoplasm] + H2O [cytoplasm] + L-Methionine Sulfoxide [extracellular] => ADP [cytoplasm] + H+ [cytoplasm] + L-Methionine Sulfoxide [cytoplasm] + phosphate [cytoplasm] | several | - | unknown gene and LPL7_RS11120 and (LPL7_RS11105 or LPL7_RS11110 or LPL7_RS06625) | -
L-methionine R-oxide transport via ABC system | ATP [cytoplasm] + H2O [cytoplasm] + L-methionine-R-sulfoxide [extracellular] => ADP [cytoplasm] + H+ [cytoplasm] + L-methionine-R-sulfoxide [cytoplasm] + phosphate [cytoplasm] | several | - | LPL7_RS11120 and (LPL7_RS06625 or LPL7_RS11110 or LPL7_RS11105) and unknown gene | -
L-methionine transport via ABC system | ATP [cytoplasm] + H2O [cytoplasm] + L-methionine [extracellular] => ADP [cytoplasm] + H+ [cytoplasm] + L-methionine [cytoplasm] + phosphate [cytoplasm] | several | - | 1256230.3.1620_25.peg or 1256230.3.1689_23.peg or 1256230.3.2426_26.peg or 1256230.3.2427_27.peg or 1256230.3.2428_28.peg or 1256230.3.620_24.peg or 1256230.3.621_23.peg or 1256230.3.622_25.peg or 1256230.3.623_25.peg | -
Menaquinone secretion (menaquinone 7) | Menaquinone 7 [extracellular] => Menaquinone 7 [cytoplasm] | several | - | - | -
mannitol transport via PEP:Pyr PTS | D-Mannitol [extracellular] + Phosphoenolpyruvate [cytoplasm] => D-Mannitol 1-phosphate [cytoplasm] + Pyruvate [cytoplasm] | several | - | unknown gene and (LPL7_RS08670 or LPL7_RS00945) and (LPL7_RS08670 or LPL7_RS00945) and (LPL7_RS00945 or LPL7_RS08660) and LPL7_RS11815 | -
manganese transport via ABC system | ATP [cytoplasm] + H2O [cytoplasm] + Mn2+ [extracellular] => ADP [cytoplasm] + H+ [cytoplasm] + Mn2+ [cytoplasm] + phosphate [cytoplasm] | several | 3.6.3.35 | LPL7_RS09290 and LPL7_RS09295 and unknown gene and LPL7_RS09300 | -
manganese transport in via proton symport | H+ [extracellular] + Mn2+ [extracellular] => H+ [cytoplasm] + Mn2+ [cytoplasm] | several | - | LPL7_RS09905 or LPL7_RS09250 or LPL7_RS01645 | -
MOPS transport via ABC system | ATP [cytoplasm] + H2O [cytoplasm] + 3-(n-Morpholino)Propanesulfonic Acid [extracellular] => ADP [cytoplasm] + H+ [cytoplasm] + 3-(n-Morpholino)Propanesulfonic Acid [cytoplasm] + phosphate [cytoplasm] | several | - | LPL7_RS04590 and LPL7_RS04585 and unknown gene | -
methanesulfonate transport via ABC system (periplasm) | ATP [cytoplasm] + H2O [cytoplasm] + methanesulfonate [extracellular] => ADP [cytoplasm] + H+ [cytoplasm] + methanesulfonate [cytoplasm] + phosphate [cytoplasm] | several | - | LPL7_RS04590 and LPL7_RS04585 and unknown gene | -
Transport of Thf, Extracellular | 5-Methyltetrahydrofolate [cytoplasm] => 5-Methyltetrahydrofolate [extracellular] | several | - | - | -
Nicotinic acid transport by proton symport reversible | H+ [cytoplasm] + Nicotinate [cytoplasm] <=> H+ [extracellular] + Nicotinate [extracellular] | several | - | - | -
Sodium Proton Antiporter (H:Na Is 1:1) | H+ [extracellular] + Sodium [cytoplasm] <=> H+ [cytoplasm] + Sodium [extracellular] | several | - | WP_003569689.1 or LPL7_RS05980 or WP_003574098.1 or ((WP_003569689.1 or LPL7_RS05980 or WP_003574098.1) and unknown gene) | -
Nicotinamide transport by proton symport reversible | H+ [cytoplasm] + Nicotinamide [cytoplasm] <=> H+ [extracellular] + Nicotinamide [extracellular] | several | - | - | -
Transport of Ammonium ion | Ammonium [extracellular] <=> Ammonium [cytoplasm] | several | 3.2.1.18 | - | -
O2 transport in via diffusion | O2 [extracellular] => O2 [cytoplasm] | several | - | - | -
Octadecanoate transport via proton symport | H+ [extracellular] + octadecanoate (n-C18:0) [extracellular] => H+ [cytoplasm] + octadecanoate (n-C18:0) [cytoplasm] | several | - | - | -
Lead (Pb+2) ABC transporter | ATP [cytoplasm] + H2O [cytoplasm] + Lead [cytoplasm] => ADP [cytoplasm] + H+ [cytoplasm] + Lead [extracellular] + phosphate [cytoplasm] | several | - | LPL7_RS04685 or LPL7_RS04860 or LPL7_RS11890 or LPL7_RS08275 or LPL7_RS00250 | -
L-phenylalanine reversible transport via proton symport | H+ [extracellular] + L-phenylalanine [extracellular] <=> H+ [cytoplasm] + L-phenylalanine [cytoplasm] | several | - | - | -
phosphate transport via ABC system | ATP [cytoplasm] + H2O [cytoplasm] + phosphate [extracellular] => ADP [cytoplasm] + H+ [cytoplasm] + 2 phosphate [cytoplasm] | several | 3.6.3.27 | (LPL7_RS10485 or LPL7_RS10490) and (LPL7_RS11595 or LPL7_RS10505) and LPL7_RS10495 and LPL7_RS10500 | -
Pantothenate transport via ECF transporter | ATP [cytoplasm] + H2O [cytoplasm] + (R)-Pantothenate [extracellular] => ADP [cytoplasm] + H+ [cytoplasm] + phosphate [cytoplasm] + (R)-Pantothenate [cytoplasm] | several | - | - | -
L-proline transport via ABC system | ATP [cytoplasm] + H2O [cytoplasm] + L-proline [extracellular] => ADP [cytoplasm] + H+ [cytoplasm] + phosphate [cytoplasm] + L-proline [cytoplasm] | several | - | LPL7_RS00170 or LPL7_RS0115040 | -
Putrescine-ABC transport | ATP [cytoplasm] + H2O [cytoplasm] + Putrescine [extracellular] => ADP [cytoplasm] + H+ [cytoplasm] + phosphate [cytoplasm] + Putrescine [cytoplasm] | several | 3.6.3.31 | unknown gene and LPL7_RS10170 and LPL7_RS10165 and LPL7_RS10175 and LPL7_RS10180 and unknown genes | -
Pyridoxamine transport via ECF transporter | ATP [cytoplasm] + H2O [cytoplasm] + Pyridoxamine [extracellular] => ADP [cytoplasm] + H+ [cytoplasm] + phosphate [cytoplasm] + Pyridoxamine [cytoplasm] | several | - | - | -
Pyridoxine transport via ECF transporter | ATP [cytoplasm] + H2O [cytoplasm] + Pyridoxine [extracellular] => ADP [cytoplasm] + H+ [cytoplasm] + phosphate [cytoplasm] + Pyridoxine [cytoplasm] | several | - | 1256230.3.2455_17.peg | -
Pyridoxal transport via ECF transporter | ATP [cytoplasm] + H2O [cytoplasm] + Pyridoxal [extracellular] => ADP [cytoplasm] + H+ [cytoplasm] + phosphate [cytoplasm] + Pyridoxal [cytoplasm] | several | - | - | -
Ubiquinone-8 uptake via ABC transporter | ATP [cytoplasm] + H2O [cytoplasm] + Ubiquinone-8 [extracellular] => ADP [cytoplasm] + H+ [cytoplasm] + phosphate [cytoplasm] + Ubiquinone-8 [cytoplasm] | several | - | - | -
riboflavin transport in via proton symport reversible | H+ [extracellular] + Riboflavin [extracellular] <=> H+ [cytoplasm] + Riboflavin [cytoplasm] | several | - | - | -
Riboflavin Transport (ATP Dependent) | ATP [cytoplasm] + H2O [cytoplasm] + Riboflavin [extracellular] => ADP [cytoplasm] + H+ [cytoplasm] + phosphate [cytoplasm] + Riboflavin [cytoplasm] | several | - | 1256230.3.70.peg | -
salicin transport via PEP:Pyr PTS | Phosphoenolpyruvate [cytoplasm] + Salicin [extracellular] => Pyruvate [cytoplasm] + Salicin 6-phosphate [cytoplasm] | several | - | (LPL7_RS02065 or LPL7_RS08085) and LPL7_RS11815 and (LPL7_RS08085 or LPL7_RS02065) and unknown gene and (LPL7_RS08085 or LPL7_RS02065) | -
D sorbitol transport via PEPPyr PTS | Phosphoenolpyruvate [cytoplasm] + D-glucitol [extracellular] => Pyruvate [cytoplasm] + D-Sorbitol 6-phosphate [cytoplasm] | several | - | LPL7_RS05205 and unknown gene and LPL7_RS05195 and LPL7_RS11815 and LPL7_RS05200 | -
L-serine reversible transport via proton symport | H+ [extracellular] + L-serine [extracellular] <=> H+ [cytoplasm] + L-serine [cytoplasm] | several | - | LPL7_RS10060 | -
sulfate transport in via proton symport | H+ [extracellular] + sulfate [extracellular] <=> H+ [cytoplasm] + sulfate [cytoplasm] | several | - | - | -
spermidine transport via ABC system | ATP [cytoplasm] + H2O [cytoplasm] + Spermidine [extracellular] => ADP [cytoplasm] + H+ [cytoplasm] + phosphate [cytoplasm] + Spermidine [cytoplasm] | several | 3.6.3.31 | unknown gene and LPL7_RS10165 and LPL7_RS10170 and LPL7_RS10175 and LPL7_RS10180 and unknown genes | -
stachyose transport via ABC system (import) | ATP [cytoplasm] + H2O [cytoplasm] + Stachyose [extracellular] => ADP [cytoplasm] + H+ [cytoplasm] + phosphate [cytoplasm] + Stachyose [cytoplasm] | several | - | - | -
succinate transport via proton symport | H+ [extracellular] + Succinate [extracellular] <=> H+ [cytoplasm] + Succinate [cytoplasm] | several | - | - | -
sucrose transport via PEP:Pyr PTS | Phosphoenolpyruvate [cytoplasm] + Sucrose [extracellular] => Pyruvate [cytoplasm] + Sucrose 6-phosphate [cytoplasm] | several | 2.7.1.69 | LPL7_RS05905 and unknown gene and LPL7_RS05905 and LPL7_RS11815 | -
sulfoacetate transport via ABC system | ATP [cytoplasm] + H2O [cytoplasm] + sulfoacetate [extracellular] => ADP [cytoplasm] + H+ [cytoplasm] + phosphate [cytoplasm] + sulfoacetate [cytoplasm] | several | - | LPL7_RS04590 and unknown gene and LPL7_RS04585 | -
D-Tagatose transport via ABC system | ATP [cytoplasm] + H2O [cytoplasm] + D-tagatose [extracellular] => ADP [cytoplasm] + H+ [cytoplasm] + phosphate [cytoplasm] + D-tagatose [cytoplasm] | several | - | - | -
taurine transport via ABC system | ATP [cytoplasm] + H2O [cytoplasm] + Taurine [extracellular] => ADP [cytoplasm] + H+ [cytoplasm] + phosphate [cytoplasm] + Taurine [cytoplasm] | several | 3.6.3.36 | (LPL7_RS04590 and LPL7_RS04585 and unknown gene) or LPL7_RS04605 | -
Tetrahydrofolate secretion | 5,6,7,8-Tetrahydrofolate [cytoplasm] => 5,6,7,8-Tetrahydrofolate [extracellular] | several | - | - | -
thiamine transport via ABC system | ATP [cytoplasm] + H2O [cytoplasm] + Thiamin [extracellular] => ADP [cytoplasm] + H+ [cytoplasm] + phosphate [cytoplasm] + Thiamin [cytoplasm] | several | - | 1256230.3.472.peg | -
Thiamine Transport in via Proton Antiport | H+ [cytoplasm] + Thiamin [extracellular] <=> H+ [extracellular] + Thiamin [cytoplasm] | several | - | LPL7_RS09385 | -
L-threonine reversible transport via proton symport | H+ [extracellular] + L-threonine [extracellular] <=> H+ [cytoplasm] + L-threonine [cytoplasm] | several | - | - | -
trehalose transport via PEP:Pyr PTS | Phosphoenolpyruvate [cytoplasm] + Trehalose [extracellular] => Pyruvate [cytoplasm] + alpha,alpha-Trehalose 6-phosphate [cytoplasm] | several | 2.7.1.69 | LPL7_RS02785 and LPL7_RS02785 and LPL7_RS11815 and unknown gene | -
L-tryptophan reversible transport via proton symport | H+ [extracellular] + L-tryptophan [extracellular] <=> H+ [cytoplasm] + L-tryptophan [cytoplasm] | several | - | - | -
L-tyrosine reversible transport via proton symport | H+ [extracellular] + L-tyrosine [extracellular] <=> H+ [cytoplasm] + L-tyrosine [cytoplasm] | several | - | - | -
uracil transport in via proton symport | H+ [extracellular] + uracil [extracellular] => H+ [cytoplasm] + uracil [cytoplasm] | several | - | LPL7_RS09385 or LPL7_RS13295 | -
Urea Transport via Facilitate Diffusion | Urea [extracellular] <=> Urea [cytoplasm] | several | - | - | -
L-valine transport via ABC system | ATP [cytoplasm] + H2O [cytoplasm] + L-valine [extracellular] => ADP [cytoplasm] + H+ [cytoplasm] + phosphate [cytoplasm] + L-valine [cytoplasm] | several | - | 1256230.3.2555_22.peg or 1256230.3.2556_23.peg or 1256230.3.2557_26.peg or 1256230.3.2558_25.peg or 1256230.3.2559_24.peg | -
L-valine reversible transport via proton symport | H+ [extracellular] + L-valine [extracellular] <=> H+ [cytoplasm] + L-valine [cytoplasm] | several | - | LPL7_RS02890 or LPL7_RS03510 | -
L-Valine Transport in via Sodium Symport | Sodium [extracellular] + L-valine [extracellular] => Sodium [cytoplasm] + L-valine [cytoplasm] | several | - | 1256230.3.2310_27.peg | -
xanthine transport in via proton symport | H+ [extracellular] + Xanthine [extracellular] => H+ [cytoplasm] + Xanthine [cytoplasm] | several | - | 1256230.3.2637.peg | -
D-Xylose Reversible Transport | aldehydo-D-xylose [extracellular] <=> aldehydo-D-xylose [cytoplasm] | several | - | WP_003581973.1 or LPL7_RS00110 | -
Major Facilitator(MFS) TCDB:2.A.1.14.6 | Chloride [extracellular] <=> Chloride [cytoplasm] | several | - | - | -
Copper transport via ABC system | ATP [cytoplasm] + Cu2+ [extracellular] + H2O [cytoplasm] => ADP [cytoplasm] + Cu2+ [cytoplasm] + H+ [cytoplasm] + phosphate [cytoplasm] | several | 3.6.3.4 | LPL7_RS04685 or LPL7_RS00250 or LPL7_RS08275 or LPL7_RS11890 or WP_016372904.1 or LPL7_RS04860 | -
Copper export via ATPase | ATP [cytoplasm] + Cu2+ [cytoplasm] + H2O [cytoplasm] => ADP [cytoplasm] + Cu2+ [extracellular] + H+ [cytoplasm] + phosphate [cytoplasm] | several | 3.6.3, 3.6.3.4 | LPL7_RS04860 or LPL7_RS00250 or LPL7_RS08275 or WP_016372904.1 or LPL7_RS11890 or LPL7_RS04685 | -
Folate Transport by ABCa11 | ATP [cytoplasm] + Folate [cytoplasm] + H2O [cytoplasm] => ADP [cytoplasm] + Folate [extracellular] + H+ [cytoplasm] + phosphate [cytoplasm] | several | - | 1256230.3.1375_25.peg or 1256230.3.2086_27.peg | -
Folate transport via ECF transporter | ATP [cytoplasm] + Folate [extracellular] + H2O [cytoplasm] => ADP [cytoplasm] + Folate [cytoplasm] + H+ [cytoplasm] + phosphate [cytoplasm] | several | - | - | -
Folate secretion | Folate [cytoplasm] => Folate [extracellular] | several | - | - | -
magnesium transport via ABC system | ATP [cytoplasm] + H2O [cytoplasm] + magnesium [extracellular] => ADP [cytoplasm] + H+ [cytoplasm] + magnesium [cytoplasm] + phosphate [cytoplasm] | several | 3.6.3.2 | - | -
magnesium transport in/out via permease (no H+) | magnesium [cytoplasm] <=> magnesium [extracellular] | several | - | WP_003564155.1 or LPL7_RS01635 or LPL7_RS10620 or LPL7_RS07160 | -
D-ribose transport out via ABC system | ATP [cytoplasm] + H2O [cytoplasm] + D-ribose [cytoplasm] => ADP [cytoplasm] + H+ [cytoplasm] + phosphate [cytoplasm] + D-ribose [extracellular] | several | - | LPL7_RS02465 and LPL7_RS02455 and LPL7_RS02460 and LPL7_RS02450 | -
D-ribose transport via ABC system | ATP [cytoplasm] + H2O [cytoplasm] + D-ribose [extracellular] => ADP [cytoplasm] + H+ [cytoplasm] + phosphate [cytoplasm] + D-ribose [cytoplasm] | several | 3.6.3.17 | LPL7_RS02450 and LPL7_RS02465 and LPL7_RS02455 and LPL7_RS02460 | -